1496.3075.PATRIC.KEGGprot.bhi (csbl/cdifficile_diet_interactions): Amino sugar and nucleotide sugar metabolism
Organism: an organism or community that the file does not name
18 reactions and 23 genes.
The model file names no subsystems; reactions are grouped by the subsystem or pathway that their identifiers have in BiGG, VMH, KEGG or MetaCyc, so a group may be only a fragment of its pathway.
Identifiers like palb:EJC50_28960 are KEGG genes, often of other species, which seem to stand in for this genome's matching genes.

1. Atp:D-Glucosamine 6-Phosphotransferase, EC 2.7.1.1, 2.7.1.8
   GLUM + ATP ⇌ ADP + H+ + D-Glucosamine phosphate  (cytosol)
   Genes: palb:EJC50_28960

2. Phosphoglucosamine Mutase, EC 5.4.2.10
   D-Glucosamine phosphate ⇌ D-Glucosamine1-phosphate  (cytosol)
   Genes: cdf:CD630_01190

3. Glucosamine-1-Phosphate N-Acetyltransferase, EC 2.3.1.157
   Acetyl-CoA + D-Glucosamine1-phosphate → CoA + H+ + N-Acetyl-D-glucosamine1-phosphate  (cytosol)
   Genes: cdf:CD630_35150

4. Udp-N-Acetylglucosamine Diphosphorylase, EC 2.7.7.23
   N-Acetyl-D-glucosamine1-phosphate + UTP ⇌ PPi + UDP-N-acetylglucosamine  (cytosol)
   Genes: cdf:CD630_35150

5. UDP-N-acetyl-D-glucosamine 2-epimerase, EC 5.1.3.14
   UDP-N-acetylglucosamine ⇌ UDP-N-acetyl-D-mannosamine  (cytosol)
   Genes: cdf:CD630_10330

6. Phosphoenolpyruvate:Udp-N-Acetyl-D-Glucosamine 1-Carboxyvinyl-Transferase, EC 2.5.1.7
   UDP-N-acetylglucosamine + Phosphoenolpyruvate → UDP-N-acetylglucosamine enolpyruvate + Phosphate  (cytosol)
   Genes: pdc:CDIF630_00239

7. UDP-N-acetylmuramate:NADP+ oxidoreductase, EC 1.1.1.158, 1.3.1.98
   NADP + UDP-MurNAc ⇌ NADPH + H+ + UDP-N-acetylglucosamine enolpyruvate  (cytosol)
   Genes: cdf:CD630_34020

8. UDP-N-acetylmuramate:NADP+ oxidoreductase, EC 1.1.1.158, 1.3.1.98
   UDP-MurNAc + NAD ⇌ NADH + H+ + UDP-N-acetylglucosamine enolpyruvate  (cytosol)
   Genes: cdf:CD630_34020

9. Udp-N-Acetylglucosamine Hydro-Lyase (Inverting; Udp-2-Acetamido-2,6-Dideoxy-Beta-L-Arabino-Hexos-4-Ulose-Forming), EC 4.2.1.115
   UDP-N-acetylglucosamine → UDP-2-acetamido-2,6-dideoxy-beta-L-arabino-4-hexulose + H2O  (cytosol)
   Genes: gah:GAH_01467

10. Glucosamine-Phosphate N-Acetyltransferase, EC 2.3.1.4
   Acetyl-CoA + D-Glucosamine phosphate → CoA + H+ + N-Acetyl-D-glucosamine 6-phosphate  (cytosol)
   Genes: ndv:NDEV_0533

11. N-Acetylmuramate 6-Phosphate Hydro-Lyase (N-Acetyl-D-Glucosamine 6-Phosphate Forming), EC 4.2.1.126
   2-acetamido-3-O-[(1R)-1-carboxylatoethyl]-2-deoxy-6-O-phosphonato-beta-D-glucopyranose + H2O ⇌ D-Lactate + N-Acetyl-D-glucosamine 6-phosphate  (cytosol)
   Genes: cdf:CD630_30460

12. N-Acetyl-D-glucosamine 6-phosphate 2-epimerase, EC 5.1.3.9
   N-Acetyl-D-glucosamine 6-phosphate ⇌ N-Acetylmannosamine 6-phosphate  (cytosol)
   Genes: noe:CLI64_15455 or len:LEP3755_23670 or cdf:CD630_22410

13. N-Acetyl-D-glucosamine-6-phosphate amidohydrolase, EC 3.5.1.25
   H2O + N-Acetyl-D-glucosamine 6-phosphate ⇌ Acetate + D-Glucosamine phosphate  (cytosol)
   Genes: cdf:CD630_34530 or tto:Thethe_02000 or cdf:CD630_10100

14. D-Glucosamine-6-Phosphate Aminohydrolase (Ketol Isomerizing), EC 3.5.99.6
   H2O + D-Glucosamine phosphate ⇌ NH3 + 6-O-phosphonato-beta-D-fructofuranose  (cytosol)
   Genes: cdf:CD630_10110

15. Protein-N(pai)-phosphohistidine:sugar N(pai)-phosphotransferase, EC 2.7.1.69
   N-Acetyl-beta-D-glucosamine + Protein N-pros-phosphohistidine ⇌ N-Acetyl-D-glucosamine 6-phosphate + Protein histidine  (cytosol)
   Genes: cdc:CD196_2881

16. Protein-N(pai)-phosphohistidine:sugar N(pai)-phosphotransferase, EC 2.7.1.69
   N-Acetylmuramate + Protein N-pros-phosphohistidine ⇌ Protein histidine + 2-acetamido-3-O-[(1R)-1-carboxylatoethyl]-2-deoxy-6-O-phosphonato-beta-D-glucopyranose  (cytosol)
   Genes: cdf:CD630_31030 or cdc:CD196_2357 or pdc:CDIF630_03341

17. chitobiose N-acetylglucosaminohydrolase, EC 3.2.1.52
   Chitobiose + H2O ⇌ 2 N-Acetyl-beta-D-glucosamine  (cytosol)
   Genes: erm:EYR00_13265 or abra:BN85314460

18. N-Acetylneuraminate pyruvate-lyase (N-acetyl-D-mannosamine-forming), EC 4.1.3.3
   5-acetamido-3,5-dideoxy-D-glycero-beta-D-galacto-non-2-ulopyranosonate ⇌ N-Acetyl-D-mannosamine + Pyruvate  (cytosol)
   Genes: cdf:CD630_22400

Genes: cdf:CD630_30460, cdf:CD630_01190, ndv:NDEV_0533, cdf:CD630_10330, noe:CLI64_15455, len:LEP3755_23670, cdf:CD630_22410, pdc:CDIF630_00239, palb:EJC50_28960, cdf:CD630_31030, cdc:CD196_2357, pdc:CDIF630_03341, cdf:CD630_34530, tto:Thethe_02000, cdf:CD630_10100, cdc:CD196_2881, gah:GAH_01467, cdf:CD630_35150, cdf:CD630_34020, erm:EYR00_13265, abra:BN85314460, cdf:CD630_10110, cdf:CD630_22400